Glycine, serine and threonine metabolism in an organism or community that the file does not name
Subsystem of 1124_or_mb1_mdr_rdr_dp_mb2_lib_bz_fix (JorgeAEP/JorgeEspejel_MasterThesis), a genome-scale metabolic model of an organism or community that the file does not name. It holds 4 reactions and 3 genes.
The model file names no subsystems; reactions are grouped by the subsystem or pathway that their identifiers have in BiGG, VMH, KEGG or MetaCyc, so a group may be only a fragment of its pathway.

reaction | equation | compartment | EC | gene rule | PMID
ALAS | Glycine + H+ + Succinyl-CoA <-> 5-Amino-4-oxopentanoate + CO2 + CoA | cytosol | - | - | -
Betaine-aldehyde dehydrogenase | Betaine aldehyde + H2O + NAD+ -> Glycine betaine + 2 H+ + NADH | cytosol | 1.2.1.8 | NDLJNA_02076 | -
Glycine-cleavage complex | Glycine + H+ + Lipoylprotein -> S Aminomethyldihydrolipoylprotein + CO2 | cytosol | 1.4.4.2 | NDLJNA_00610 | -
Serine racemase | L-Serine <-> D-Serine | cytosol | 5.1.1.10, 5.1.1.18 | NDLJNA_02588 | -

Genes: NDLJNA_02076, NDLJNA_00610, NDLJNA_02588